DP (cumbof/muODE): L-arginine biosynthesis I (via L-ornithine)
Organism: an organism or community that the file does not name
9 reactions and 9 genes.

reaction | equation | compartment | EC | gene rule | PMID
hydrogen-carbonate:L-glutamine amido-ligase (ADP-forming, carbamate-phosphorylating) | H2O + 2 ATP + L-Glutamine + H2CO3 → Phosphate + 2 H+ + 2 ADP + L-Glutamate + Carbamoylphosphate | cytosol | 6.3.5.5 | DS996351_1_228 and DS996351_1_229 | -
Acetyl-CoA:L-glutamate N-acetyltransferase | L-Glutamate + Acetyl-CoA → H+ + CoA + N-Acetyl-L-glutamate | cytosol | 2.3.1.1 | DS996351_1_226 or DS996359_1_397 | -
ATP:N-acetyl-L-glutamate 5-phosphotransferase | ATP + N-Acetyl-L-glutamate ⇌ ADP + n-acetylglutamyl-phosphate | cytosol | 2.7.2.8 | DS996360_1_3 | -
N-acetyl-L-glutamate-5-semialdehyde:NADP+ 5-oxidoreductase (phosphrylating) | Phosphate + NADP + 2-Acetamido-5-oxopentanoate ⇌ H+ + NADPH + n-acetylglutamyl-phosphate | cytosol | 1.2.1.38 | DS996353_1_19 | -
N2-Acetyl-L-ornithine:2-oxoglutarate aminotransferase | 2-Oxoglutarate + N-Acetylornithine ⇌ L-Glutamate + 2-Acetamido-5-oxopentanoate | cytosol | 2.6.1.11 | DS996359_1_622 | -
Carbamoyl-phosphate:L-ornithine carbamoyltransferase | Carbamoylphosphate + Ornithine → Phosphate + H+ + Citrulline | cytosol | 2.1.3.3 | DS996353_1_76 | -
L-Citrulline:L-aspartate ligase (AMP-forming) | ATP + L-Aspartate + Citrulline → PPi + 2 H+ + AMP + L-Argininosuccinate | cytosol | 6.3.4.5 | DS996351_1_227 | -
2-(Nomega-L-arginino)succinate arginine-lyase (fumarate-forming) | L-Argininosuccinate ⇌ Fumarate + L-Arginine | cytosol | 4.3.2.1 | DS996351_1_226 | -
rxn07456 | NH3 + 2 ATP + H2CO3 → Phosphate + 2 H+ + 2 ADP + Carbamoylphosphate | cytosol | 6.3.5.5 | DS996351_1_228 and DS996351_1_229 | -

Genes: DS996351_1_226, DS996359_1_397, DS996351_1_228, DS996351_1_229, DS996353_1_76, DS996351_1_227, DS996359_1_622, DS996360_1_3, DS996353_1_19